SRR9205979.asm1 (Gibbons-Lab/2021_microbiome_course_data): Galactose metabolism
Organism: an organism or community that the file does not name
4 reactions and 3 genes.
The model file names no subsystems; reactions are grouped by the subsystem or pathway that their identifiers have in BiGG, VMH, KEGG or MetaCyc, so a group may be only a fragment of its pathway.

reaction | equation | compartment | EC | gene rule | PMID
CT6PT | CTP + D-Tagatose 6-phosphate => CDP + H+ + D-Tagatose 1,6-biphosphate | cytosol | - | k141_0_108 | -
Aldose 1-epimerase (galactose) | Beta D-Galactose => D-Galactose | cytosol | 5.1.3.3 | k141_36_22 | -
Raffinose galactohydrolase | H2O + Raffinose => D-Galactose + Sucrose | cytosol | 3.2.1.22 | k141_43_6 | -
UT6PT | D-Tagatose 6-phosphate + UTP => H+ + D-Tagatose 1,6-biphosphate + UDP | cytosol | - | k141_0_108 | -

Genes: k141_0_108, k141_36_22, k141_43_6